. (ModelSEED/MicrobiomeNotebooks): Valine, leucine and isoleucine biosynthesis
Organism: Clostridiales bacterium
13 reactions and 12 genes.
The model file names no subsystems; reactions are grouped by the subsystem or pathway that their identifiers have in BiGG, VMH, KEGG or MetaCyc, so a group may be only a fragment of its pathway.

1. (R)-2,3-Dihydroxy-3-methylpentanoate:NADP+ oxidoreductase (isomerizing) (rxn03435_c0), EC 1.1.1.86
   NADP + 2,3-Dihydroxy-3-methylvalerate ⇌ NADPH + H+ + (R)-3-Hydroxy-3-methyl-2-oxopentanoate  (cytosol)
   Genes: OLODHC_10455 or OLODHC_10455 or OLODHC_10455

2. (S)-2-Aceto-2-hydroxybutanoate:NADP+ oxidoreductase (isomerizing) (rxn03436_c0), EC 1.1.1.86, 5.4.99.3
   2-Aceto-2-hydroxybutanoate ⇌ (R)-3-Hydroxy-3-methyl-2-oxopentanoate  (cytosol)
   Genes: OLODHC_10455 or OLODHC_10455 or OLODHC_10455

3. 3-Isopropylmalate hydro-lyase (rxn02811_c0), EC 4.2.1.33
   3-Isopropylmalate ⇌ H2O + 2-Isopropylmaleate  (cytosol)
   Genes: OLODHC_11080 and OLODHC_11085

4. 2-Isopropylmalate hydro-lyase (rxn02789_c0), EC 4.2.1.33
   2-Isopropylmalate ⇌ H2O + 2-Isopropylmaleate  (cytosol)
   Genes: OLODHC_11080 or OLODHC_11085

5. 3-Isopropylmalate:NAD+ oxidoreductase (rxn03062_c0), EC 1.1.1.85
   NAD + 3-Isopropylmalate ⇌ NADH + H+ + 2-isopropyl-3-oxosuccinate  (cytosol)
   Genes: OLODHC_07210

6. 2-Oxo-4-methyl-3-carboxypentanoate decarboxylation (rxn01208_c0)
   H+ + 2-isopropyl-3-oxosuccinate → CO2 + 4MOP  (cytosol)

7. (R)-2,3-Dihydroxy-3-methylpentanoate hydro-lyase (rxn03437_c0), EC 4.2.1.9
   2,3-Dihydroxy-3-methylvalerate → H2O + 3MOP  (cytosol)
   Genes: OLODHC_07215 or OLODHC_14030

8. (2R,3S)-3-methylmalate:NAD+ oxidoreductase (rxn00735_c0), EC 1.1.1.85
   NADH + CO2 + 2-Oxobutyrate ⇌ NAD + D-erythro-3-Methylmalate  (cytosol)
   Genes: OLODHC_07210

9. (R)-2,3-Dihydroxy-3-methylbutanoate:NADP+ oxidoreductase (isomerizing) (rxn03068_c0), EC 1.1.1.86
   NADP + 2,3-Dihydroxy-isovalerate ⇌ NADPH + H+ + 2-Oxo-3-hydroxyisovalerate  (cytosol)
   Genes: OLODHC_10455 or OLODHC_10455 or OLODHC_10455

10. pyruvate:2-oxobutanoate acetaldehydetransferase (decarboxylating) (rxn08043_c0), EC 2.2.1.6
   Pyruvate + H+ + 2-Oxobutyrate → CO2 + 2-Aceto-2-hydroxybutanoate  (cytosol)
   Genes: (OLODHC_06280 or OLODHC_07220) and (OLODHC_06285 or OLODHC_10460)

11. pyruvate:pyruvate acetaldehydetransferase (decarboxylating) (rxn15021_c0), EC 2.2.1.6, 4.1.3.18
   2 Pyruvate + H+ → CO2 + (2S)-2-hydroxy-2-methyl-3-oxobutanoate  (cytosol)
   Genes: (OLODHC_06280 or OLODHC_07220) and (OLODHC_06285 or OLODHC_10460)

12. (R)-2,3-Dihydroxy-3-methylbutanoate hydro-lyase (rxn15467_c0), EC 4.2.1.9
   (2R)-2,3-dihydroxy-3-methylbutanoate → H2O + 3-Methyl-2-oxobutanoate  (cytosol)
   Genes: OLODHC_07215 or OLODHC_14030

13. acetyl-CoA:3-methyl-2-oxobutanoate C-acetyltransferase (thioester-hydrolysing, carboxymethyl-forming) (rxn00902_c0), EC 2.3.3.13, 4.1.3.12
   H2O + Acetyl-CoA + 3-Methyl-2-oxobutanoate → CoA + H+ + 2-Isopropylmalate  (cytosol)
   Genes: OLODHC_09335 or OLODHC_11260

Genes: OLODHC_09335, OLODHC_11260, OLODHC_10455, OLODHC_11080, OLODHC_11085, OLODHC_07210, OLODHC_07215, OLODHC_14030, OLODHC_06280, OLODHC_07220, OLODHC_06285, OLODHC_10460